Cardiolipin Biosynthesis CL(13:0/a-15:0/i-21:0/24:0) (SMP0196729, PW198422)

Organism: Homo sapiens
Category: Metabolite Pathway / Metabolic

Description
Cardiolipin (CL) is an important component of the inner mitochondrial membrane where it constitutes about 20% of the total lipid composition. It is essential for the optimal function of numerous enzymes that are involved in mitochondrial energy metabolism (Wikipedia). Cardiolipin biosynthesis occurs mainly in the mitochondria, but there also exists an alternative synthesis route for CDP-diacylglycerol that takes place in the endoplasmic reticulum. This second route may supplement this pathway. All membrane-localized enzymes are coloured dark green in the image. First, dihydroxyacetone phosphate (or glycerone phosphate) from glycolysis is used by the cytosolic enzyme glycerol-3-phosphate dehydrogenase [NAD(+)] to synthesize sn-glycerol 3-phosphate. Second, the mitochondrial outer membrane enzyme glycerol-3-phosphate acyltransferase esterifies an acyl-group to the sn-1 position of sn-glycerol 3-phosphate to form 1-acyl-sn-glycerol 3-phosphate (lysophosphatidic acid or LPA). Third, the enzyme 1-acyl-sn-glycerol-3-phosphate acyltransferase converts LPA into phosphatidic acid (PA or 1,2-diacyl-sn-glycerol 3-phosphate) by esterifying an acyl-group to the sn-2 position of the glycerol backbone. PA is then transferred to the inner mitochondrial membrane to continue cardiolipin synthesis. Fourth, magnesium-dependent phosphatidate cytidylyltransferase catalyzes the conversion of PA into CDP-diacylglycerol. Fifth, CDP-diacylglycerol--glycerol-3-phosphate 3-phosphatidyltransferase synthesizes phosphatidylglycerophosphate (PGP). Sixth, phosphatidylglycerophosphatase and protein-tyrosine phosphatase dephosphorylates PGP to form phosphatidylglycerol (PG). Last, cardiolipin synthase catalyzes the synthesis of cardiolipin by transferring a phosphatidyl group from a second CDP-diacylglycerol to PG. It requires a divalent metal cation cofactor.

References
PMID 16678169, PMID 21173190, PMID 22409430, PMID 18238778, PMID 16460752, PMID 24549054, PMID 7772607, PMID 14702039, PMID 17974005